Citric Acid Cycle in an organism or community that the file does not name
Subsystem of L_lactis_fbc_delGLNS (behzadk/ParaGEM), a genome-scale metabolic model of an organism or community that the file does not name. It holds 8 reactions and 7 genes.
The model file names no subsystems; reactions are grouped by the subsystem or pathway that their identifiers have in BiGG, VMH, KEGG or MetaCyc, so a group may be only a fragment of its pathway.

1. Fumarase (FUM), EC 4.2.1.2
   Fumarate + H2O <=> L-Malate  (cytosol)

2. Aconitase (ACONT), EC 4.2.1.3
   Citrate <=> Isocitrate  (cytosol)
   Genes: AAK04769_1

3. Aconitase (half-reaction B, Isocitrate hydro-lyase) (ACONTb), EC 4.2.1.3
   Cis-Aconitate + H2O <=> Isocitrate  (cytosol)
   Genes: AAK04769_1

4. Isocitrate dehydrogenase (NADP) (ICDHyr), EC 1.1.1.42
   Isocitrate + NADP+ <=> 2-Oxoglutarate + CO2 + NADPH  (cytosol)
   Genes: AAK04770_1

5. 2 oxoglutarate decarboxylase (OXGDC), EC 4.1.1.71
   2-Oxoglutarate + H+ => CO2 + Succinic semialdehyde  (cytosol)
   Genes: AAK04829_1

6. Aconitase (half-reaction A, Citrate hydro-lyase) (ACONTa), EC 4.2.1.3
   Citrate <=> Cis-Aconitate + H2O  (cytosol)
   Genes: AAK04769_1

7. Citrate lyase (CITL), EC 4.1.3.6
   Citrate => Acetate + Oxaloacetate  (cytosol)
   Genes: AAK05287_1 and AAK05288_1 and AAK05289_1

8. Citrate synthase (CS), EC 2.3.3.3
   Acetyl-CoA + H2O + Oxaloacetate => Citrate + CoA + H+  (cytosol)
   Genes: AAK04768_1

Genes: AAK04769_1, AAK05287_1, AAK05288_1, AAK05289_1, AAK04768_1, AAK04770_1, AAK04829_1